Cardiolipin Biosynthesis CL(a-15:0/18:2(9Z,11Z)/20:0/i-24:0) (SMP0702113)

Organism: Rattus norvegicus
Category: Metabolite Pathway / Metabolic
Propagated by homology from SMP0241995

Summary:
Cardiolipin (CL) is an important component of the inner mitochondrial membrane where it constitutes about 20% of the total lipid composition. It is essential for the optimal function of numerous enzymes that are involved in mitochondrial energy metabolism (Wikipedia). Cardiolipin biosynthesis occurs mainly in the mitochondria, but there also exists an alternative synthesis route for CDP-diacylglycerol that takes place in the endoplasmic reticulum. This second route may supplement this pathway. All membrane-localized enzymes are coloured dark green in the image. First, dihydroxyacetone phosphate (or glycerone phosphate) from glycolysis is used by the cytosolic enzyme glycerol-3-phosphate dehydrogenase [NAD(+)] to synthesize sn-glycerol 3-phosphate. Second, the mitochondrial outer membrane enzyme glycerol-3-phosphate acyltransferase esterifies an acyl-group to the sn-1 position of sn-glycerol 3-phosphate to form 1-acyl-sn-glycerol 3-phosphate (lysophosphatidic acid or LPA). Third, the enzyme 1-acyl-sn-glycerol-3-phosphate acyltransferase converts LPA into phosphatidic acid (PA or 1,2-diacyl-sn-glycerol 3-phosphate) by esterifying an acyl-group to the sn-2 position of the glycerol backbone. PA is then transferred to the inner mitochondrial membrane to continue cardiolipin synthesis. Fourth, magnesium-dependent phosphatidate cytidylyltransferase catalyzes the conversion of PA into CDP-diacylglycerol. Fifth, CDP-diacylglycerol--glycerol-3-phosphate 3-phosphatidyltransferase synthesizes phosphatidylglycerophosphate (PGP). Sixth, phosphatidylglycerophosphatase and protein-tyrosine phosphatase dephosphorylates PGP to form phosphatidylglycerol (PG). Last, cardiolipin synthase catalyzes the synthesis of cardiolipin by transferring a phosphatidyl group from a second CDP-diacylglycerol to PG. It requires a divalent metal cation cofactor.

References:
PMID 15057822, PMID 22673903, PMID 15489334, PMID 15632090